Path2Models BMID000000142598: Lysine biosynthesis
Organism: Streptococcus pneumoniae SPN034156
14 reactions and 12 genes.
The model assigns no subsystems; reactions are grouped by the KEGG pathway of their KEGG reaction, so a group may be only a fragment of its pathway. Arrows are two-way because the pipeline did not curate directions.

1. ATP:L-aspartate 4-phosphotransferase, EC 2.7.2.4
   ATP + L-aspartate(1-) <=> 4-phosphonato-L-aspartic acid(2-) + ADP  (intracellular)
   Genes: SPN034156_14560
   KEGG R00480

2. L-Aspartate-4-semialdehyde:NADP+ oxidoreductase (phosphorylating), EC 1.2.1.11
   H(+) + 4-phosphonato-L-aspartic acid(2-) + NADPH <=> L-aspartate 4-semialdehyde + NADP(+) + phosphate  (intracellular)
   Genes: SPN034156_00010
   KEGG R02291

3. L-Homoserine:NAD+ oxidoreductase, EC 1.1.1.3
   H(+) + NADH(2-) + L-aspartate 4-semialdehyde <=> L-homoserine zwitterion + NAD(+)  (intracellular)
   Genes: SPN034156_02800
   KEGG R01773

4. L-homoserine:NADP+ oxidoreductase, EC 1.1.1.3
   H(+) + L-aspartate 4-semialdehyde + NADPH <=> L-homoserine zwitterion + NADP(+)  (intracellular)
   Genes: SPN034156_02800
   KEGG R01775

5. 2,3,4,5-Tetrahydrodipicolinate:NADP+ oxidoreductase, EC 1.3.1.26
   H(+) + NADPH + (S)-2,3-dihydrodipicolinate <=> (S)-2,3,4,5-tetrahydrodipicolinate(2-) + NADP(+)  (intracellular)
   Genes: SPN034156_04540
   KEGG R04199

6. 2,3,4,5-Tetrahydrodipicolinate:NAD+ oxidoreductase, EC 1.3.1.26
   H(+) + NADH(2-) + (S)-2,3-dihydrodipicolinate <=> (S)-2,3,4,5-tetrahydrodipicolinate(2-) + NAD(+)  (intracellular)
   Genes: SPN034156_04540
   KEGG R04198

7. Succinyl-CoA:2,3,4,5-tetrahydropyridine-2,6-dicarboxylate N-succinyltransferase, EC 2.3.1.117
   H2O + (S)-2,3,4,5-tetrahydrodipicolinate(2-) + succinyl-CoA(5-) <=> CoA + L-2-succinylamino-6-oxoheptanedioate(3-)  (intracellular)
   Genes: SPN034156_09310
   KEGG R04365

8. L-aspartate-4-semialdehyde hydro-lyase [adding pyruvate and cyclizing; (2S,4S)-4-hydroxy-2,3,4,5-tetrahydrodipicolinate-forming], EC 4.3.3.-, 4.3.3.7
   pyruvate + L-aspartate 4-semialdehyde <=> H(+) + H2O + (4S)-4-hydroxy-2,3,4,5-tetrahydro-(2S)-dipicolinate  (intracellular)
   Genes: SPN034156_00020
   KEGG R10147

9. UDP-N-acetylmuramoyl-L-alanyl-D-glutamyl-meso-2,6-diaminoheptanedioate:D-alanyl-D-alanine ligase(ADP-forming), EC 6.3.2.10, 6.3.2.15
   H(+) + UDP-N-acetylmuramoyl-L-alanyl-D-glutamyl-6-carboxy-L-lysyl-D-alanyl-D-alanine + ADP + phosphate <=> UDP-N-acetylmuramoyl-L-alanyl-D-gamma-glutamyl-meso-2,6-diaminoheptanedioate(4-) + ATP + D-alanyl-D-alanine  (intracellular)
   Genes: SPN034156_05540
   KEGG R04617

10. UDP-N-acetylmuramoyl-L-alanyl-D-glutamate:(L)-meso-2,6-diaminoheptanedioate gamma-ligase (ADP-forming), EC 6.3.2.13
   H(+) + UDP-N-acetylmuramoyl-L-alanyl-D-gamma-glutamyl-meso-2,6-diaminoheptanedioate(4-) + ADP + phosphate <=> ATP + meso-2,6-diaminopimelic acid dizwitterion + UDP-N-acetylmuramoyl-L-alanyl-D-glutamate(4-)  (intracellular)
   Genes: SPN034156_04820
   KEGG R02788

11. meso-2,6-diaminoheptanedioate carboxy-lyase (L-lysine-forming), EC 4.1.1.20
   H(+) + meso-2,6-diaminopimelic acid dizwitterion <=> CO(2) + L-lysinium(1+)  (intracellular)
   Genes: SPN034156_08170
   KEGG R00451

12. R04467, EC 2.6.1.-
   (S)-2-acetamido-6-oxopimelate(2-) + L-glutamate <=> N-acetyl-LL-2,6-diaminopimelate(1-) + 2-oxoglutarate  (intracellular)
   Genes: SPN034156_11420
   KEGG R04467

13. N6-Acetyl-LL-2,6-diaminoheptanedioate amidohydrolase, EC 3.5.1.47
   acetate + (2S,6S)-2,6-diaminopimelic acid dizwitterion <=> N-acetyl-LL-2,6-diaminopimelate(1-) + H2O  (intracellular)
   Genes: SPN034156_09300
   KEGG R02733

14. N-Succinyl-LL-2,6-diaminoheptanedioate amidohydrolase, EC 3.5.1.18
   succinate(2-) + (2S,6S)-2,6-diaminopimelic acid dizwitterion <=> N-(3-carboxylatopropionyl)-LL-2,6-diaminopimelate(2-) + H2O  (intracellular)
   Genes: SPN034156_12470
   KEGG R02734